210.8698 (emmamglass/Bacterial_Pathogens_GENRE_Database): Cysteine and methionine metabolism
Organism: Helicobacter pylori
19 reactions and 23 genes.
The model file names no subsystems; reactions are grouped by the subsystem or pathway that their identifiers have in BiGG, VMH, KEGG or MetaCyc, so a group may be only a fragment of its pathway.
Identifiers like hpz:HPKB_0140 are KEGG genes, often of other species, which seem to stand in for this genome's matching genes.

1. L-Serine hydro-lyase (deaminating) (rxn00426_c), EC 4.3.1.17
   L-Serine <=> Dehydroalanine + H2O  (cytosol)
   Genes: hpz:HPKB_0140

2. Serine Acetyltransferase (rxn27109_c), EC 2.3.1.30
   Acetyl-CoA + L-Serine <=> O-Acetyl-L-serine + CoA  (cytosol)
   Genes: heb:U063_0136

3. Cysteine Synthase (rxn32343_c), EC 2.5.1.47, 2.5.1.65
   H2S + O-Acetyl-L-serine => Acetate + L-Cysteine  (cytosol)
   Genes: hpe:HPELS_00565

4. CGT (rxn34671_c), EC 2.6.1.1, 2.6.1.3
   Mercaptopyruvate + L-Glutamate <=> 2-Oxoglutarate + L-Cysteine  (cytosol)
   Genes: hpyb:HPOKI102_03655

5. 2-keto-4-methylthiobutyrate transamination (rxn32249_c), EC 2.6.1.5, 2.6.1.57
   4-methylthio 2-oxobutyrate + L-Glutamate <=> 2-Oxoglutarate + L-Methionine  (cytosol)
   Genes: mdv:C5Q96_00430

6. L-Cysteate:2-oxoglutarate aminotransferase (rxn33740_c), EC 2.6.1.1
   L-Cysteate + 2-Oxoglutarate <=> 3-Sulfopyruvate + L-Glutamate  (cytosol)
   Genes: hpyb:HPOKI102_03655

7. 3-Sulfino-L-Alanine:2-Oxoglutarate Aminotransferase (rxn33295_c), EC 2.6.1.1
   3-Sulfinoalanine + 2-Oxoglutarate <=> 3-Sulfinopyruvate + L-Glutamate  (cytosol)
   Genes: hpyb:HPOKI102_03655

8. Methionine Adenosyltransferase (rxn28979_c), EC 2.5.1.6
   H2O + ATP + L-Methionine => Phosphate + PPi + S-Adenosyl-L-methionine + H+  (cytosol)
   Genes: hpg:HPG27_181

9. DNA (cytosine-5-)-methyltransferase (rxn35283_c), EC 2.1.1.37
   DNA cytosine + S-Adenosyl-L-methionine <=> S-Adenosyl-homocysteine + DNA 5-methylcytosine + H+  (cytosol)
   Genes: hcn:HPB14_00245 or mbh:MMB_0688 or echg:FY206_05140 or gle:CJD39_08640 or aarg:Aargi30884_20100 or hpz:HPKB_0465 or hez:U064_1442 or leq:BCB68_09495 or ank:AnaeK_3948 or hpy:HP0051 or sgq:SGLAD_v1c04160

10. S-Adenosyl-L-homocysteine homocysteinylribohydrolase (rxn00143_c), EC 3.2.2.9
   H2O + S-Adenosyl-homocysteine <=> S-Ribosylhomocysteine + Adenine  (cytosol)
   Genes: heq:HPF32_0100

11. 5'-methylthioadenosine nucleosidase (rxn30734_c), EC 3.2.2.16, 3.2.2.9
   H2O + 5-Methylthioadenosine <=> 5-Methylthio-D-ribose + Adenine  (cytosol)
   Genes: heq:HPF32_0100

12. S-(5-deoxy-D-ribos-5-yl)-L-homocysteine homocysteine-lyase[(4S)-4,5-dihydroxypentan-2,3-dione-forming] (rxn14169_c), EC 4.4.1.21
   S-Ribosylhomocysteine => N-(3-Oxododecanoyl)homoserine lactone + Homocysteine  (cytosol)
   Genes: hpyr:K747_09190

13. 5-Methyltetrahydrofolate:L-homocysteine S-methyltransferase (rxn35345_c), EC 2.1.1.13
   5-Methyltetrahydrofolate + Homocysteine <=> L-Methionine + Tetrahydrofolate  (cytosol)
   Genes: daa:AKL17_2636

14. L-Cysteine Hydrogen-Sulfide-Lyase (Deaminating; Pyruvate-Forming) (rxn33352_c), EC 4.1.99.1, 4.4.1.1, 4.4.1.28
   H2O + L-Cysteine => H2S + NH3 + Pyruvate + H+  (cytosol)
   Genes: hpx:HMPREF0462_0161

15. L-Cystine L-Cysteine-Lyase (Deaminating) (rxn01735_c), EC 4.4.1.1, 4.4.1.8
   L-Cystine + H2O <=> Thiocysteine + NH3 + Pyruvate  (cytosol)
   Genes: hpx:HMPREF0462_0161

16. Beta-cystathionase (rxn30634_c), EC 4.4.1.8
   (2R)-2-azaniumyl-4-{[(2R)-2-azaniumyl-2-carboxylatoethyl]sulfanyl}butanoate + H2O => Homocysteine + NH3 + Pyruvate  (cytosol)
   Genes: hpx:HMPREF0462_0161

17. 5-Methylthio-5-deoxy-D-ribose-1-phosphate ketol-isomerase (rxn03057_c), EC 5.3.1.23
   methylthioribose-1-phosphate <=> methylthioribulose-1-phosphate  (cytosol)
   Genes: aae:aq_2114

18. Putrescine Aminopropyltransferase (rxn28988_c), EC 2.5.1.16
   Putrescine + S-Adenosylmethioninamine <=> H+ + 5-Methylthioadenosine + Spermidine  (cytosol)
   Genes: hpg:HPG27_791

19. S-Adenosylmethioninamine:Spermidine 3-Aminopropyltransferase (rxn34576_c), EC 2.5.1.16, 2.5.1.22
   Spermine + H+ + 5-Methylthioadenosine <=> Spermidine + S-Adenosylmethioninamine  (cytosol)
   Genes: hpg:HPG27_791